Starch and sucrose metabolism in an organism or community that the file does not name
Subsystem of SRR9220650.asm1 (Gibbons-Lab/2021_microbiome_course_data), a genome-scale metabolic model of an organism or community that the file does not name. It holds 14 reactions and 12 genes.
The model file names no subsystems; reactions are grouped by the subsystem or pathway that their identifiers have in BiGG, VMH, KEGG or MetaCyc, so a group may be only a fragment of its pathway.

1. 6PHBG_2
   Cellobiose 6 phosphate C12H21O14P + H2O → D-Glucose 6-phosphate + D-Glucose + 2 H+  (cytosol)
   Genes: k141_113_67 or k141_142_235

2. Beta-fructofuranosidase
   H2O + Alpha,alpha'-Trehalose 6-phosphate ⇌ D-Fructose + D-Glucose 6-phosphate  (cytosol)
   Genes: k141_142_235

3. Maltose 6  phosphate glucosidase, EC 3.2.1.122
   H2O + Maltose 6'-phosphate ⇌ D-Glucose 6-phosphate + D-Glucose  (cytosol)
   Genes: k141_113_67 or k141_142_235

4. Beta-glucosidase, EC 3.2.1.21, 3.2.1.74
   Cellobiose + H2O ⇌ 2 D-Glucose  (cytosol)
   Genes: k141_113_67 or k141_141_100

5. Glycogen synthase  ADPGlc   4 units
   4 ADPglucose → 4 ADP + Glycogen 4 units linear glucan + 4 H+  (cytosol)
   Genes: k141_64_97

6. 1 4 alpha glucan branching enzyme  glyg4n   bglyg4n
   Glycogen 4 units linear glucan → Branching glycogen 4 units  (cytosol)
   Genes: k141_64_94

7. Glycogen phosphorylase  4 units
   Branching glycogen 4 units + 4 Phosphate → 4 D-Glucose 1-phosphate  (cytosol)
   Genes: k141_64_98

8. Glycogen debranching enzyme  bglyg4n   glyg4n
   Branching glycogen 4 units → Glycogen 4 units linear glucan  (cytosol)
   Genes: k141_64_95

9. Glycogen phosphorylase  4 units
   Glycogen 4 units linear glucan + 4 Phosphate → 4 D-Glucose 1-phosphate  (cytosol)
   Genes: k141_64_98

10. Isoamylase
   Branching glycogen 4 units + H2O → Maltotetraose  (cytosol)
   Genes: k141_64_95

11. Alpha glucosidase, EC 3.2.1.20
   H2O + Maltose → 2 D-Glucose  (cytosol)
   Genes: k141_137_13 or k141_18_32

12. Maltose phosphorylase, EC 2.4.1.8
   Maltose + Phosphate → Beta D Glucose 1 phosphate + D-Glucose  (cytosol)
   Genes: k141_77_628

13. PGMT_2
   Beta D Glucose 1 phosphate → D-Glucose 6-phosphate  (cytosol)
   Genes: k141_77_629

14. MNXR86162
   Maltose + Phosphate → H2O + Maltose 6'-phosphate  (cytosol)
   Genes: k141_28_43

Genes: k141_113_67, k141_142_235, k141_141_100, k141_64_94, k141_64_98, k141_64_97, k141_64_95, k141_137_13, k141_18_32, k141_77_628, k141_28_43, k141_77_629